A KEGG organism pathway
Organism: Streptomyces noursei ATCC 11455 (Prokaryotes > Bacteria > Actinomycetota > Streptomyces)
Genes are placed on KEGG's reference pathway by orthology. The organism may not use every step.

Reaction sequence 1:
1. Acetyl-CoA + Oxaloacetate <=> Citrate. Citrate + CoA <=> Acetyl-CoA + H2O + Oxaloacetate (R00351, EC 2.3.3.1). Catalysed by citrate synthase: citA (SNOUR_17670), gltA2 (SNOUR_26625).
2. Citrate <=> Isocitrate. Citrate <=> cis-Aconitate + H2O (R01325, EC 4.2.1.3). Catalysed by aconitate hydratase A / 2-methylisocitrate dehydratase: acnA (SNOUR_12030). Then: Isocitrate <=> cis-Aconitate + H2O (R01900, EC 4.2.1.3). Catalysed by aconitate hydratase A / 2-methylisocitrate dehydratase: acnA. Alternatively: Citrate <=> Isocitrate (R01324, EC 4.2.1.3). Catalysed by aconitate hydratase A / 2-methylisocitrate dehydratase: acnA.
3. Isocitrate => 2-Oxoglutarate. Isocitrate + NADP+ <=> Oxalosuccinate + NADPH + H+ (R01899, EC 1.1.1.42). Catalysed by isocitrate dehydrogenase: SNOUR_17135, SNOUR_33110. Then: Oxalosuccinate <=> 2-Oxoglutarate + CO2 (R00268, EC 1.1.1.42). Catalysed by isocitrate dehydrogenase: SNOUR_17135, SNOUR_33110. Alternatively: Isocitrate + NADP+ <=> 2-Oxoglutarate + CO2 + NADPH + H+ (R00267, EC 1.1.1.42). Catalysed by isocitrate dehydrogenase: SNOUR_17135, SNOUR_33110.
4. 2-Oxoglutarate + Enzyme N6-(lipoyl)lysine => [Dihydrolipoyllysine-residue succinyltransferase] S-succinyldihydrolipoyllysine. 2-Oxoglutarate + Thiamin diphosphate <=> 3-Carboxy-1-hydroxypropyl-ThPP + CO2 (R00621, EC 1.2.4.2). Catalysed by multifunctional 2-oxoglutarate metabolism enzyme: kgd (SNOUR_15075). Then: 3-Carboxy-1-hydroxypropyl-ThPP + Enzyme N6-(lipoyl)lysine <=> [Dihydrolipoyllysine-residue succinyltransferase] S-succinyldihydrolipoyllysine + Thiamin diphosphate (R03316, EC 1.2.4.2). Catalysed by multifunctional 2-oxoglutarate metabolism enzyme: kgd. Alternatively: 2-Oxoglutarate + Enzyme N6-(lipoyl)lysine <=> [Dihydrolipoyllysine-residue succinyltransferase] S-succinyldihydrolipoyllysine + CO2 (R01700, EC 1.2.4.2). Catalysed by multifunctional 2-oxoglutarate metabolism enzyme: kgd.
5. [Dihydrolipoyllysine-residue succinyltransferase] S-succinyldihydrolipoyllysine <=> Succinyl-CoA + Enzyme N6-(dihydrolipoyl)lysine. Succinyl-CoA + Enzyme N6-(dihydrolipoyl)lysine <=> CoA + [Dihydrolipoyllysine-residue succinyltransferase] S-succinyldihydrolipoyllysine (R02570, EC 2.3.1.61). Catalysed by multifunctional 2-oxoglutarate metabolism enzyme: kgd.
6. Enzyme N6-(dihydrolipoyl)lysine <=> Enzyme N6-(lipoyl)lysine. Enzyme N6-(dihydrolipoyl)lysine + NAD+ <=> Enzyme N6-(lipoyl)lysine + NADH + H+ (R07618, EC 1.8.1.4). Catalysed by dihydrolipoyl dehydrogenase: SNOUR_29490, lpd (SNOUR_37990).
Alternative to steps 4-5: 2-Oxoglutarate <=> Succinyl-CoA. 2 Reduced ferredoxin + Succinyl-CoA + CO2 + 2 H+ <=> 2 Oxidized ferredoxin + 2-Oxoglutarate + CoA (R01197, EC 1.2.7.11, 1.2.7.3). Catalysed by 2-oxoglutarate/2-oxoacid ferredoxin oxidoreductase subunit alpha: korA (SNOUR_23000); 2-oxoglutarate/2-oxoacid ferredoxin oxidoreductase subunit beta: korB (SNOUR_22995).
7. Succinyl-CoA <=> Succinate. ATP + Succinate + CoA <=> ADP + Orthophosphate + Succinyl-CoA (R00405, EC 6.2.1.5). Catalysed by succinyl-CoA synthetase alpha subunit: sucD (SNOUR_17185); succinyl-CoA synthetase beta subunit: sucC (SNOUR_17190).
8. Succinate <=> Fumarate. Quinone + Succinate <=> Hydroquinone + Fumarate (R02164, EC 1.3.5.1). Catalysed by succinate dehydrogenase flavoprotein subunit: SNOUR_15955, SNOUR_16950, SNOUR_30135; succinate dehydrogenase iron-sulfur subunit: SNOUR_15960, sdhB (SNOUR_16955), SNOUR_30130; succinate dehydrogenase cytochrome b subunit: SNOUR_16940, SNOUR_30140; succinate dehydrogenase membrane anchor subunit: SNOUR_16945.
9. Fumarate <=> (S)-Malate. (S)-Malate <=> Fumarate + H2O (R01082, EC 4.2.1.2). Catalysed by fumarate hydratase, class I: fumB (SNOUR_16110); fumarate hydratase, class II: fumC (SNOUR_16150).
10. (S)-Malate <=> Oxaloacetate. (S)-Malate + NAD+ <=> Oxaloacetate + NADH + H+ (R00342, EC 1.1.1.37). Catalysed by malate dehydrogenase: mdh (SNOUR_17130).

Reaction sequence 2:
1. Pyruvate + Thiamin diphosphate => 2-(alpha-Hydroxyethyl)thiamine diphosphate. Pyruvate + Thiamin diphosphate <=> 2-(alpha-Hydroxyethyl)thiamine diphosphate + CO2 (R00014, EC 1.2.4.1). Catalysed by pyruvate dehydrogenase E1 component subunit alpha: SNOUR_02280; pyruvate dehydrogenase E1 component subunit beta: SNOUR_02285; pyruvate dehydrogenase E1 component: SNOUR_28350, SNOUR_29475.
2. 2-(alpha-Hydroxyethyl)thiamine diphosphate + Enzyme N6-(lipoyl)lysine <=> [Dihydrolipoyllysine-residue acetyltransferase] S-acetyldihydrolipoyllysine + Thiamin diphosphate (R03270, EC 1.2.4.1). Catalysed by pyruvate dehydrogenase E1 component subunit alpha: SNOUR_02280; pyruvate dehydrogenase E1 component subunit beta: SNOUR_02285; pyruvate dehydrogenase E1 component: SNOUR_28350, SNOUR_29475.
3. [Dihydrolipoyllysine-residue acetyltransferase] S-acetyldihydrolipoyllysine <=> Acetyl-CoA + Enzyme N6-(dihydrolipoyl)lysine. Acetyl-CoA + Enzyme N6-(dihydrolipoyl)lysine <=> CoA + [Dihydrolipoyllysine-residue acetyltransferase] S-acetyldihydrolipoyllysine (R02569, EC 2.3.1.12). Catalysed by pyruvate dehydrogenase E2 component (dihydrolipoyllysine-residue acetyltransferase): SNOUR_02290, SNOUR_29485.
Alternative to steps 1-3: Pyruvate => Acetyl-CoA. Pyruvate + CoA + NAD+ <=> Acetyl-CoA + CO2 + NADH + H+ (R00209, EC 1.2.1.104). Catalysed by pyruvate dehydrogenase E1 component subunit alpha: SNOUR_02280; pyruvate dehydrogenase E1 component subunit beta: SNOUR_02285; pyruvate dehydrogenase E1 component: SNOUR_28350, SNOUR_29475; dihydrolipoyl dehydrogenase: SNOUR_29490, lpd; pyruvate dehydrogenase E2 component (dihydrolipoyllysine-residue acetyltransferase): SNOUR_02290, SNOUR_29485. Alternatively: 2 Reduced ferredoxin + Acetyl-CoA + CO2 + 2 H+ <=> 2 Oxidized ferredoxin + Pyruvate + CoA (R01196, EC 1.2.7.11). Catalysed by 2-oxoglutarate/2-oxoacid ferredoxin oxidoreductase subunit alpha: korA; 2-oxoglutarate/2-oxoacid ferredoxin oxidoreductase subunit beta: korB.
4. Enzyme N6-(dihydrolipoyl)lysine <=> Enzyme N6-(lipoyl)lysine. Reaction R07618 (SNOUR_29490, lpd), as in step 6 of reaction sequence 1.

Further reactions:
Oxaloacetate => Phosphoenolpyruvate. GTP + Oxaloacetate <=> GDP + Phosphoenolpyruvate + CO2 (R00431, EC 4.1.1.32). Catalysed by phosphoenolpyruvate carboxykinase (GTP): pckG (SNOUR_16390).
Oxaloacetate => Phosphoenolpyruvate. ITP + Oxaloacetate <=> IDP + Phosphoenolpyruvate + CO2 (R00726, EC 4.1.1.32). Catalysed by phosphoenolpyruvate carboxykinase (GTP): pckG.

Compounds on the reference map, across all species:
Pyruvate; Acetyl-CoA; 2-Oxoglutarate; Oxaloacetate; Succinate; Thiamin diphosphate; Phosphoenolpyruvate; Succinyl-CoA; Fumarate; (S)-Malate; Citrate; Isocitrate; cis-Aconitate; 2-(alpha-Hydroxyethyl)thiamine diphosphate; Oxalosuccinate; 3-Carboxy-1-hydroxypropyl-ThPP; Enzyme N6-(lipoyl)lysine; Enzyme N6-(dihydrolipoyl)lysine; [Dihydrolipoyllysine-residue succinyltransferase] S-succinyldihydrolipoyllysine; [Dihydrolipoyllysine-residue acetyltransferase] S-acetyldihydrolipoyllysine

The pathway described above: Citrate cycle (TCA cycle) - Streptomyces noursei ATCC 11455
KEGG pathway snr00020
Class: Metabolism > Carbohydrate metabolism

The citrate cycle (TCA cycle, Krebs cycle) is an important aerobic pathway for the final steps of the oxidation of carbohydrates and fatty acids. The cycle starts with acetyl-CoA, the activated form of acetate, derived from glycolysis and pyruvate oxidation for carbohydrates and from beta oxidation of fatty acids. The two-carbon acetyl group in acetyl-CoA is transferred to the four-carbon compound of oxaloacetate to form the six-carbon compound of citrate. In a series of reactions two carbons in citrate are oxidized to CO2 and the reaction pathway supplies NADH for use in the oxidative phosphorylation and other metabolic processes. The pathway also supplies important precursor metabolites including 2-oxoglutarate. At the end of the cycle the remaining four-carbon part is transformed back to oxaloacetate. According to the genome sequence data, many organisms seem to lack genes for the full cycle, but contain genes for specific segments.

Modules complete in this genome:
Citrate cycle, first carbon oxidation, oxaloacetate => 2-oxoglutarate (M00010)
Citrate cycle, second carbon oxidation, 2-oxoglutarate => oxaloacetate (M00011)
Gluconeogenesis, oxaloacetate => fructose-6P (M00003)
Citrate cycle (TCA cycle, Krebs cycle) (M00009)
Pyruvate oxidation, pyruvate => acetyl-CoA (M00307)

Related pathways:
Glycolysis / Gluconeogenesis; Ascorbate and aldarate metabolism; Fatty acid biosynthesis; Fatty acid degradation; Oxidative phosphorylation; Arginine biosynthesis; Alanine, aspartate and glutamate metabolism; Valine, leucine and isoleucine degradation; Tyrosine metabolism; D-Amino acid metabolism; Glyoxylate and dicarboxylate metabolism
